One subsystem of AGORA2 Escherichia coli KTE167, a genome-scale metabolic model of Escherichia coli KTE167, version 2.01: 205 reactions and 76 genes (part 1 of 2).

1. 2-Acyl-1-(1-alkenyl)-sn-glycero-3-phosphate hydrolase
   2-Acyl-1-(1-Alkenyl)-Sn-Glycero-3-Phosphate + H2O ⇌ 1-Alkenyl-2-acylglycerol + 2 H+ + phosphate  (cytosol)
   Genes: WP_001298457.1

2. CDPcholine:1-alkenyl-2-acylglycerol cholinephosphotransferase
   1-Alkenyl-2-acylglycerol + CDPcholine ⇌ Choline plasmalogen + CMP + H+  (cytosol)
   Genes: WP_001296197.1

3. Acetyl-CoA:1-alkyl-sn-glycero-3-phosphate 2-O-acetyltransferase
   1-alkyl-sn-glycerol 3-phosphate(1-) + Acetyl-CoA + H+ ⇌ 2-Acetyl-1-alkyl-sn-glycero-3-phosphate + CoA  (cytosol)
   Genes: WKM_RS15880 or WP_000989440.1

4. 14-methyl-hexa-decanoyl-ACP[acyl-carrier-protein] transferase, EC 2.3.1.180
   14-methyl-hexa-decanoyl-ACP + CoA ⇌ acyl carrier protein + fa12coa,Anteiso-C17:0 CoA Anteisoheptadecanoyl-CoA  (cytosol)
   Genes: WKM_RS19005 or WKM_RS00065

5. 2-methylbutanoyl-CoA[acyl-carrier-protein] transferase, EC 2.3.1.180
   2-methylbutanoyl-CoA(4-) + acyl carrier protein ⇌ 2-methylbutanoyl-ACP,2-methylbutyryl-ACP + CoA  (cytosol)
   Genes: WKM_RS19005 or WKM_RS00065

6. 12-methyl-tetra-decanoyl-ACP[acyl-carrier-protein] transferase, EC 2.3.1.180
   12-methyl-tetra-decanoyl-ACP + CoA ⇌ acyl carrier protein + fa4coa,Anteiso-C15:0 CoA Anteisopentadecanoyl-CoA  (cytosol)
   Genes: WKM_RS00065 or WKM_RS19005

7. 2-methylpropionyl-CoA[acyl-carrier-protein] transferase, EC 2.3.1.180
   acyl carrier protein + isobutyryl-CoA(4-) ⇌ 2-methylpropionyl-ACP,isobutyryl-ACP + CoA  (cytosol)
   Genes: WKM_RS00065 or WKM_RS19005

8. 14-methyl-pentadecanoyl-ACP[acyl-carrier-protein] transferase, EC 2.3.1.180
   14-methyl-pentadecanoyl-ACP + CoA ⇌ acyl carrier protein + fa6coa,Iso-C16:0 CoA Isohexadecanoyl-CoA  (cytosol)
   Genes: WKM_RS00065 or WKM_RS19005

9. 15-methyl-hexa-decanoyl-ACP[acyl-carrier-protein] transferase, EC 2.3.1.180
   15-methyl-hexa-decanoyl-ACP + CoA ⇌ acyl carrier protein + fa11coa, Iso-C17:0 CoA Isoheptadecanoyl-CoA  (cytosol)
   Genes: WKM_RS19005 or WKM_RS00065

10. 13-methyl-tetra-decanoyl-ACP[acyl-carrier-protein] transferase, EC 2.3.1.180
   13-methyl-tetra-decanoyl-ACP + CoA ⇌ acyl carrier protein + fa3coa,Iso-C15:0 CoA Isopentadecanoyl-CoA  (cytosol)
   Genes: WKM_RS19005 or WKM_RS00065

11. 12-methyl-tridecanoyl-ACP[acyl-carrier-protein] transferase, EC 2.3.1.180
   12-methyl-tridecanoyl-ACP + CoA ⇌ acyl carrier protein + fa1coa,Iso-C14:0 CoA Isotetradecanoyl-CoA  (cytosol)
   Genes: WKM_RS00065 or WKM_RS19005

12. 3-methylbutanoyl-CoA[acyl-carrier-protein] transferase, EC 2.3.1.180
   acyl carrier protein + Isovaleryl-CoA ⇌ 3-methylbutanoyl-ACP,isovaleryl-ACP + CoA  (cytosol)
   Genes: WKM_RS00065 or WKM_RS19005

13. hexadecanoyl-ACP[acyl-carrier-protein] transferase, EC 2.3.1.180
   CoA + Palmitoyl-ACP (n-C16:0ACP) ⇌ acyl carrier protein + Palmitoyl-CoA (n-C16:0CoA)  (cytosol)
   Genes: WKM_RS19005 or WKM_RS00065

14. stearyl-ACP[acyl-carrier-protein] transferase, EC 2.3.1.180
   CoA + Octadecanoyl-ACP (n-C18:0ACP) ⇌ acyl carrier protein + Stearoyl-CoA (n-C18:0CoA)  (cytosol)
   Genes: WKM_RS00065 or WKM_RS19005

15. tetradecanoyl-ACP[acyl-carrier-protein] transferase, EC 2.3.1.180
   CoA + Myristoyl-ACP (n-C14:0ACP) ⇌ acyl carrier protein + Tetradecanoyl-CoA (n-C14:0CoA)  (cytosol)
   Genes: WKM_RS19005 or WKM_RS00065

16. myristoyl-1-acylglycerol-3-phosphate O-acyltransferase, EC 2.3.1.51
   1-tetradecanoyl-sn-glycerol 3-phosphate + Tetradecanoyl-CoA (n-C14:0CoA) → CoA + 1,2-ditetradecanoyl-sn-glycerol 3-phosphate  (cytosol)
   Genes: WP_001443202.1 or WKM_RS09025 or WP_000965712.1

17. CDP-diacylglycerol synthetase (n-C14:0), EC 2.7.7.41
   CTP + H+ + 1,2-ditetradecanoyl-sn-glycerol 3-phosphate → CDP-1,2-ditetradecanoylglycerol + Diphosphate  (cytosol)
   Genes: WKM_RS14035 or WP_000922440.1 or WKM_RS17495

18. CDP-Diacylglycerol pyrophostatase (n-C14:0), EC 3.6.1.26
   CDP-1,2-ditetradecanoylglycerol + H2O → CMP + 2 H+ + 1,2-ditetradecanoyl-sn-glycerol 3-phosphate  (cytosol)
   Genes: WP_001298413.1 or WKM_RS04020

19. Phosphatidylglycerol synthase (n-C14:0), EC 2.7.8.5
   CDP-1,2-ditetradecanoylglycerol + Glycerol 3-phosphate → CMP + H+ + Phosphatidylglycerophosphate (ditetradecanoyl, n-C14:0)  (cytosol)
   Genes: WP_001160187.1 or WKM_RS17500 or WKM_RS15095

20. phosphatidylglycerol phosphate phosphatase (n-C14:0), EC 3.1.3.27
   H2O + Phosphatidylglycerophosphate (ditetradecanoyl, n-C14:0) → Phosphatidylglycerol (ditetradecanoyl, n-C14:0) + phosphate  (cytosol)
   Genes: (WP_000154049.1 or WKM_RS22370) or (WKM_RS18060 or WP_001256548.1)

21. myristoyl-cardiolipin synthase, EC 2.7.8.-
   2 Phosphatidylglycerol (ditetradecanoyl, n-C14:0) ⇌ cardiolipin (tetratetradecanoyl, n-C14:0) + Glycerol  (cytosol)
   Genes: WKM_RS20440 or WKM_RS18205

22. palmitoyl-cardiolipin synthase, EC 2.7.8.-
   2 Phosphatidylglycerol (dihexadecanoyl, n-C16:0) ⇌ cardiolipin (tetrahexadecanoyl, n-C16:0) + Glycerol  (cytosol)
   Genes: WKM_RS18205 or WKM_RS20440

23. stearoyl-cardiolipin synthase, EC 2.7.8.-
   2 Phosphatidylglycerol (dioctadecanoyl, n-C18:0) ⇌ cardiolipin (tetraoctadecanoyl, n-C18:0) + Glycerol  (cytosol)
   Genes: WKM_RS18205 or WKM_RS20440

24. anteisopentadecanoyl-cardiolipin synthase, EC 2.7.8.-
   2 Phosphatidylglycerol (12-methyl-tetradecanoyl, anteiso-C15) ⇌ cardiolipin (12-methyl-tetradecanoyl, anteiso-C15) + Glycerol  (cytosol)
   Genes: WKM_RS18205 or WKM_RS20440

25. anteisoheptadecanoyl-cardiolipin synthase, EC 2.7.8.-
   2 Phosphatidylglycerol (14-methyl-hexadecanoyl, anteiso-C17) ⇌ cardiolipin (14-methyl-hexadecanoyl, anteiso-C17) + Glycerol  (cytosol)
   Genes: WKM_RS18205 or WKM_RS20440

26. isotetradecanoyl-cardiolipin synthase, EC 2.7.8.-
   2 Phosphatidylglycerol (12-methyltridecanoyl, iso-C14) ⇌ cardiolipin (12-methyl-tridecanoyl, iso-C14) + Glycerol  (cytosol)
   Genes: WKM_RS20440 or WKM_RS18205

27. isopentadecanoyl-cardiolipin synthase, EC 2.7.8.-
   2 Phosphatidylglycerol (13-methyltetradecanoyl, iso-C15) ⇌ cardiolipin (13-methyl-tetradecanoyl, iso-C15) + Glycerol  (cytosol)
   Genes: WKM_RS18205 or WKM_RS20440

28. isohexadecanoyl-cardiolipin synthase, EC 2.7.8.-
   2 Phosphatidylglycerol (14-methylpentadecanoyl, iso-C16) ⇌ cardiolipin (14-methyl-pentadecanoyl, iso-C16) + Glycerol  (cytosol)
   Genes: WKM_RS18205 or WKM_RS20440

29. isoheptadecanoyl-cardiolipin synthase, EC 2.7.8.-
   2 Phosphatidylglycerol (15-methyl-hexadecanoyl, iso-C17) ⇌ cardiolipin (15-methyl-hexadecanoyl, iso-C17) + Glycerol  (cytosol)
   Genes: WKM_RS20440 or WKM_RS18205

30. Glycerol dehydrogenase, EC 1.1.1.6
   Glycerol + NAD+ → glycerone + H+ + NADH  (cytosol)
   Genes: (WP_000374004.1 or WKM_RS03860 or WKM_RS21660) or (WKM_RS21660 or WKM_RS03860 or WP_000374004.1)

31. Glycerol Kinase, EC 2.7.1.30
   ATP + Glycerol → ADP + Glycerol 3-phosphate + H+  (cytosol)
   Genes: WP_000136799.1 or WKM_RS03980

32. glycerol-3-phosphate acyltransferase (C12:0), EC 2.3.1.15
   Dodecanoyl-ACP (n-C12:0ACP) + Glycerol 3-phosphate → 1-acyl-sn-glycerol 3-phosphate(2-) + acyl carrier protein  (cytosol)
   Genes: (WP_001272796.1 or WKM_RS03360) or (WKM_RS19015 and WKM_RS08775)

33. 1-tetradecanoyl-sn-glycerol 3-phosphate O-acyltransferase (n-C12:0), EC 2.3.1.51
   1-acyl-sn-glycerol 3-phosphate(2-) + Dodecanoyl-ACP (n-C12:0ACP) → acyl carrier protein + 1,2-didodecanoyl-sn-glycerol 3-phosphate  (cytosol)
   Genes: WP_000965712.1 or WKM_RS09025 or WP_001443202.1

34. CDP-diacylglycerol synthetase (n-C12:0), EC 2.7.7.41
   CTP + H+ + 1,2-didodecanoyl-sn-glycerol 3-phosphate → CDP-1,2-didodecanoylglycerol + Diphosphate  (cytosol)
   Genes: WKM_RS17495 or WKM_RS14035 or WP_000922440.1

35. CDP-Diacylglycerol pyrophostatase (n-C12:0), EC 3.6.1.26
   CDP-1,2-didodecanoylglycerol + H2O → CMP + 2 H+ + 1,2-didodecanoyl-sn-glycerol 3-phosphate  (cytosol)
   Genes: WKM_RS04020 or WP_001298413.1

36. Phosphatidylglycerol synthase (n-C12:0), EC 2.7.8.5
   CDP-1,2-didodecanoylglycerol + Glycerol 3-phosphate → CMP + H+ + Phosphatidylglycerophosphate (didodecanoyl, n-C12:0)  (cytosol)
   Genes: WKM_RS17500 or WP_001160187.1 or WKM_RS15095

37. phosphatidylglycerol phosphate phosphatase (n-C14:0), EC 3.1.3.27
   H2O + Phosphatidylglycerophosphate (didodecanoyl, n-C12:0) → Phosphatidylglycerol (didodecanoyl, n-C12:0) + phosphate  (cytosol)
   Genes: (WP_000154049.1 or WKM_RS22370) or (WP_001256548.1 or WKM_RS18060)

38. Phosphatidylserine syntase (n-C12:0), EC 2.7.8.8
   CDP-1,2-didodecanoylglycerol + L-serine → CMP + H+ + phosphatidylserine (didodecanoyl, n-C12:0)  (cytosol)
   Genes: WKM_RS11105

39. Phosphatidylserine decarboxylase (n-C12:0), EC 4.1.1.65
   H+ + phosphatidylserine (didodecanoyl, n-C12:0) → CO2 + phosphatidylethanolamine (didodecanoyl, n-C12:0)  (cytosol)
   Genes: WKM_RS02655

40. Lysophospholipase L1 (2-acylglycerophosphotidate, n-C12:0), EC 3.1.1.5
   1-acyl-sn-glycerol 3-phosphate(2-) + H2O → laurate + Glycerol 3-phosphate + H+  (cytosol)
   Genes: WKM_RS04550 or WP_000487654.1

41. glycerol-3-phosphate acyltransferase (C14:0), EC 2.3.1.15
   Glycerol 3-phosphate + Myristoyl-ACP (n-C14:0ACP) → 1-tetradecanoyl-sn-glycerol 3-phosphate + acyl carrier protein  (cytosol)
   Genes: (WP_001272796.1 or WKM_RS03360) or (WKM_RS08775 and WKM_RS19015)

42. 1-tetradecanoyl-sn-glycerol 3-phosphate O-acyltransferase (n-C14:0), EC 2.3.1.51
   1-tetradecanoyl-sn-glycerol 3-phosphate + Myristoyl-ACP (n-C14:0ACP) → acyl carrier protein + 1,2-ditetradecanoyl-sn-glycerol 3-phosphate  (cytosol)
   Genes: WP_000965712.1 or WP_001443202.1 or WKM_RS09025

43. Lysophospholipase L1 (2-acylglycerophosphotidate, n-C14:0), EC 3.1.1.5
   1-tetradecanoyl-sn-glycerol 3-phosphate + H2O → Glycerol 3-phosphate + H+ + tetradecanoate (n-C14:0)  (cytosol)
   Genes: WP_000487654.1 or WKM_RS04550

44. glycerol-3-phosphate acyltransferase (C14:1), EC 2.3.1.15
   Glycerol 3-phosphate + cis-tetradec-7-enoyl-[acyl-carrier protein] (n-C14:1) → 1-tetradec-7-enoyl-sn-glycerol 3-phosphate + acyl carrier protein  (cytosol)
   Genes: (WKM_RS03360 or WP_001272796.1) or (WKM_RS08775 and WKM_RS19015)

45. 1-tetradec-7-enoyl-sn-glycerol 3-phosphate O-acyltransferase (n-C14:1), EC 2.3.1.51
   1-tetradec-7-enoyl-sn-glycerol 3-phosphate + cis-tetradec-7-enoyl-[acyl-carrier protein] (n-C14:1) → acyl carrier protein + 1,2-ditetradec-7-enoyl-sn-glycerol 3-phosphate  (cytosol)
   Genes: WP_001443202.1 or WKM_RS09025 or WP_000965712.1

46. CDP-diacylglycerol synthetase (n-C14:1), EC 2.7.7.41
   CTP + H+ + 1,2-ditetradec-7-enoyl-sn-glycerol 3-phosphate → CDP-1,2-ditetradec-7-enoylglycerol + Diphosphate  (cytosol)
   Genes: WKM_RS17495 or WKM_RS14035 or WP_000922440.1

47. CDP-Diacylglycerol pyrophostatase (n-C14:1), EC 3.6.1.26
   CDP-1,2-ditetradec-7-enoylglycerol + H2O → CMP + 2 H+ + 1,2-ditetradec-7-enoyl-sn-glycerol 3-phosphate  (cytosol)
   Genes: WKM_RS04020 or WP_001298413.1

48. Phosphatidylglycerol synthase (n-C14:1), EC 2.7.8.5
   CDP-1,2-ditetradec-7-enoylglycerol + Glycerol 3-phosphate → CMP + H+ + Phosphatidylglycerophosphate (ditetradec-7-enoyl, n-C14:1)  (cytosol)
   Genes: WKM_RS17500 or WP_001160187.1 or WKM_RS15095

49. phosphatidylglycerol phosphate phosphatase (n-C14:1), EC 3.1.3.27
   H2O + Phosphatidylglycerophosphate (ditetradec-7-enoyl, n-C14:1) → Phosphatidylglycerol (ditetradec-7-enoyl, n-C14:1) + phosphate  (cytosol)
   Genes: (WP_000154049.1 or WKM_RS22370) or (WP_001256548.1 or WKM_RS18060)

50. Phosphatidylserine syntase (n-C14:1), EC 2.7.8.8
   CDP-1,2-ditetradec-7-enoylglycerol + L-serine → CMP + H+ + phosphatidylserine (ditetradec-7-enoyl, n-C14:1)  (cytosol)
   Genes: WKM_RS11105

51. Phosphatidylserine decarboxylase (n-C14:1), EC 4.1.1.65
   H+ + phosphatidylserine (ditetradec-7-enoyl, n-C14:1) → CO2 + phosphatidylethanolamine (ditetradec-7-enoyl, n-C14:1)  (cytosol)
   Genes: WKM_RS02655

52. Lysophospholipase L1 (2-acylglycerophosphotidate, n-C14:1), EC 3.1.1.5
   1-tetradec-7-enoyl-sn-glycerol 3-phosphate + H2O → Glycerol 3-phosphate + H+ + tetradecenoate (n-C14:1)  (cytosol)
   Genes: WKM_RS04550 or WP_000487654.1

53. glycerol-3-phosphate acyltransferase (C16:0), EC 2.3.1.15
   Glycerol 3-phosphate + Palmitoyl-ACP (n-C16:0ACP) → 1-hexadecanoyl-sn-glycerol 3-phosphate + acyl carrier protein  (cytosol)
   Genes: (WP_001272796.1 or WKM_RS03360) or (WKM_RS08775 and WKM_RS19015)

54. palmitoyl-1-acylglycerol-3-phosphate O-acyltransferase, EC 2.3.1.51
   1-hexadecanoyl-sn-glycerol 3-phosphate + Palmitoyl-CoA (n-C16:0CoA) → CoA + 1,2-dihexadecanoyl-sn-glycerol 3-phosphate  (cytosol)
   Genes: WP_001443202.1 or WKM_RS09025 or WP_000965712.1

55. CDP-diacylglycerol synthetase (n-C16:0), EC 2.7.7.41
   CTP + H+ + 1,2-dihexadecanoyl-sn-glycerol 3-phosphate → CDP-1,2-dihexadecanoylglycerol + Diphosphate  (cytosol)
   Genes: WKM_RS17495 or WP_000922440.1 or WKM_RS14035

56. CDP-Diacylglycerol pyrophostatase (n-C16:0), EC 3.6.1.26
   CDP-1,2-dihexadecanoylglycerol + H2O → CMP + 2 H+ + 1,2-dihexadecanoyl-sn-glycerol 3-phosphate  (cytosol)
   Genes: WKM_RS04020 or WP_001298413.1

57. Phosphatidylglycerol synthase (n-C16:0), EC 2.7.8.5
   CDP-1,2-dihexadecanoylglycerol + Glycerol 3-phosphate → CMP + H+ + Phosphatidylglycerophosphate (dihexadecanoyl, n-C16:0)  (cytosol)
   Genes: WP_001160187.1 or WKM_RS17500 or WKM_RS15095

58. phosphatidylglycerol phosphate phosphatase (n-C16:0), EC 3.1.3.27
   H2O + Phosphatidylglycerophosphate (dihexadecanoyl, n-C16:0) → Phosphatidylglycerol (dihexadecanoyl, n-C16:0) + phosphate  (cytosol)
   Genes: (WP_000154049.1 or WKM_RS22370) or (WP_001256548.1 or WKM_RS18060)

59. Phosphatidylserine syntase (n-C16:0), EC 2.7.8.8
   CDP-1,2-dihexadecanoylglycerol + L-serine → CMP + H+ + phosphatidylserine (dihexadecanoyl, n-C16:0)  (cytosol)
   Genes: WKM_RS11105

60. Phosphatidylserine decarboxylase (n-C16:0), EC 4.1.1.65
   H+ + phosphatidylserine (dihexadecanoyl, n-C16:0) → CO2 + phosphatidylethanolamine (dihexadecanoyl, n-C16:0)  (cytosol)
   Genes: WKM_RS02655

61. 1-hexadecanoyl-sn-glycerol 3-phosphate O-acyltransferase (n-C16:0), EC 2.3.1.51
   1-hexadecanoyl-sn-glycerol 3-phosphate + Palmitoyl-ACP (n-C16:0ACP) → acyl carrier protein + 1,2-dihexadecanoyl-sn-glycerol 3-phosphate  (cytosol)
   Genes: WP_000965712.1 or WKM_RS09025 or WP_001443202.1

62. Lysophospholipase L1 (2-acylglycerophosphotidate, n-C16:0), EC 3.1.1.5
   1-hexadecanoyl-sn-glycerol 3-phosphate + H2O → Glycerol 3-phosphate + H+ + Hexadecanoate (n-C16:0)  (cytosol)
   Genes: WP_000487654.1 or WKM_RS04550

63. glycerol-3-phosphate acyltransferase (C16:1), EC 2.3.1.15
   Glycerol 3-phosphate + cis-hexadec-9-enoyl-[acyl-carrier protein] (n-C16:1) → 1-hexadec-9-enoyl-sn-glycerol 3-phosphate + acyl carrier protein  (cytosol)
   Genes: (WKM_RS03360 or WP_001272796.1) or (WKM_RS19015 and WKM_RS08775)

64. 1-hexadec-7-enoyl-sn-glycerol 3-phosphate O-acyltransferase (n-C16:1), EC 2.3.1.51
   1-hexadec-9-enoyl-sn-glycerol 3-phosphate + cis-hexadec-9-enoyl-[acyl-carrier protein] (n-C16:1) → acyl carrier protein + 1,2-dihexadec-9-enoyl-sn-glycerol 3-phosphate  (cytosol)
   Genes: WP_000965712.1 or WP_001443202.1 or WKM_RS09025

65. CDP-diacylglycerol synthetase (n-C16:1), EC 2.7.7.41
   CTP + H+ + 1,2-dihexadec-9-enoyl-sn-glycerol 3-phosphate → CDP-1,2-dihexadec-9-enoylglycerol + Diphosphate  (cytosol)
   Genes: WKM_RS17495 or WP_000922440.1 or WKM_RS14035

66. CDP-Diacylglycerol pyrophostatase (n-C16:1), EC 3.6.1.26
   CDP-1,2-dihexadec-9-enoylglycerol + H2O → CMP + 2 H+ + 1,2-dihexadec-9-enoyl-sn-glycerol 3-phosphate  (cytosol)
   Genes: WP_001298413.1 or WKM_RS04020

67. Phosphatidylglycerol synthase (n-C16:1), EC 2.7.8.5
   CDP-1,2-dihexadec-9-enoylglycerol + Glycerol 3-phosphate → CMP + H+ + Phosphatidylglycerophosphate (dihexadec-9-enoyl, n-C16:1)  (cytosol)
   Genes: WKM_RS15095 or WKM_RS17500 or WP_001160187.1

68. phosphatidylglycerol phosphate phosphatase (n-C16:1), EC 3.1.3.27
   H2O + Phosphatidylglycerophosphate (dihexadec-9-enoyl, n-C16:1) → Phosphatidylglycerol (dihexadec-9-enoyl, n-C16:1) + phosphate  (cytosol)
   Genes: (WP_000154049.1 or WKM_RS22370) or (WKM_RS18060 or WP_001256548.1)

69. Phosphatidylserine syntase (n-C16:1), EC 2.7.8.8
   CDP-1,2-dihexadec-9-enoylglycerol + L-serine → CMP + H+ + phosphatidylserine (dihexadec-9-enoyl, n-C16:1)  (cytosol)
   Genes: WKM_RS11105

70. Phosphatidylserine decarboxylase (n-C16:1), EC 4.1.1.65
   H+ + phosphatidylserine (dihexadec-9-enoyl, n-C16:1) → CO2 + phosphatidylethanolamine (dihexadec-9enoyl, n-C16:1)  (cytosol)
   Genes: WKM_RS02655

71. Lysophospholipase L1 (2-acylglycerophosphotidate, n-C16:1), EC 3.1.1.5
   1-hexadec-9-enoyl-sn-glycerol 3-phosphate + H2O → Glycerol 3-phosphate + H+ + Hexadecenoate (n-C16:1)  (cytosol)
   Genes: WP_000487654.1 or WKM_RS04550

72. glycerol-3-phosphate acyltransferase (C18:0), EC 2.3.1.15
   Glycerol 3-phosphate + Octadecanoyl-ACP (n-C18:0ACP) → 1-octadecanoyl-sn-glycerol 3-phosphate + acyl carrier protein  (cytosol)
   Genes: (WP_001272796.1 or WKM_RS03360) or (WKM_RS08775 and WKM_RS19015)

73. stearoyl-1-acylglycerol-3-phosphate O-acyltransferase, EC 2.3.1.51
   1-octadecanoyl-sn-glycerol 3-phosphate + Stearoyl-CoA (n-C18:0CoA) → CoA + 1,2-dioctadecanoyl-sn-glycerol 3-phosphate  (cytosol)
   Genes: WP_001443202.1 or WKM_RS09025 or WP_000965712.1

74. CDP-diacylglycerol synthetase (n-C18:0), EC 2.7.7.41
   CTP + H+ + 1,2-dioctadecanoyl-sn-glycerol 3-phosphate → CDP-1,2-dioctadecanoylglycerol + Diphosphate  (cytosol)
   Genes: WKM_RS14035 or WP_000922440.1 or WKM_RS17495

75. CDP-Diacylglycerol pyrophostatase (n-C18:0), EC 3.6.1.26
   CDP-1,2-dioctadecanoylglycerol + H2O → CMP + 2 H+ + 1,2-dioctadecanoyl-sn-glycerol 3-phosphate  (cytosol)
   Genes: WP_001298413.1 or WKM_RS04020

76. Phosphatidylglycerol synthase (n-C18:0), EC 2.7.8.5
   CDP-1,2-dioctadecanoylglycerol + Glycerol 3-phosphate → CMP + H+ + Phosphatidylglycerophosphate (dioctadecanoyl, n-C18:0)  (cytosol)
   Genes: WKM_RS15095 or WP_001160187.1 or WKM_RS17500

77. phosphatidylglycerol phosphate phosphatase (n-C18:0), EC 3.1.3.27
   H2O + Phosphatidylglycerophosphate (dioctadecanoyl, n-C18:0) → Phosphatidylglycerol (dioctadecanoyl, n-C18:0) + phosphate  (cytosol)
   Genes: (WP_000154049.1 or WKM_RS22370) or (WP_001256548.1 or WKM_RS18060)

78. Phosphatidylserine syntase (n-C18:0), EC 2.7.8.8
   CDP-1,2-dioctadecanoylglycerol + L-serine → CMP + H+ + phosphatidylserine (dioctadecanoyl, n-C18:0)  (cytosol)
   Genes: WKM_RS11105

79. Phosphatidylserine decarboxylase (n-C18:0), EC 4.1.1.65
   H+ + phosphatidylserine (dioctadecanoyl, n-C18:0) → CO2 + phosphatidylethanolamine (dioctadecanoyl, n-C18:0)  (cytosol)
   Genes: WKM_RS02655

80. 1-octadecanoyl-sn-glycerol 3-phosphate O-acyltransferase (n-C18:0), EC 2.3.1.51
   1-octadecanoyl-sn-glycerol 3-phosphate + Octadecanoyl-ACP (n-C18:0ACP) → acyl carrier protein + 1,2-dioctadecanoyl-sn-glycerol 3-phosphate  (cytosol)
   Genes: WP_000965712.1 or WP_001443202.1 or WKM_RS09025

81. Lysophospholipase L1 (2-acylglycerophosphotidate, n-C18:0), EC 3.1.1.5
   1-octadecanoyl-sn-glycerol 3-phosphate + H2O → Glycerol 3-phosphate + H+ + octadecanoate (n-C18:0)  (cytosol)
   Genes: WP_000487654.1 or WKM_RS04550

82. glycerol-3-phosphate acyltransferase (C18:1), EC 2.3.1.15
   Glycerol 3-phosphate + cis-octadec-11-enoyl-[acyl-carrier protein] (n-C18:1) → 1-octadec-11-enoyl-sn-glycerol 3-phosphate + acyl carrier protein  (cytosol)
   Genes: (WP_001272796.1 or WKM_RS03360) or (WKM_RS19015 and WKM_RS08775)

83. 1-octadec-7-enoyl-sn-glycerol 3-phosphate O-acyltransferase (n-C18:1), EC 2.3.1.51
   1-octadec-11-enoyl-sn-glycerol 3-phosphate + cis-octadec-11-enoyl-[acyl-carrier protein] (n-C18:1) → acyl carrier protein + 1,2-dioctadec-11-enoyl-sn-glycerol 3-phosphate  (cytosol)
   Genes: WP_000965712.1 or WP_001443202.1 or WKM_RS09025

84. CDP-diacylglycerol synthetase (n-C18:1), EC 2.7.7.41
   CTP + H+ + 1,2-dioctadec-11-enoyl-sn-glycerol 3-phosphate → CDP-1,2-dioctadec-11-enoylglycerol + Diphosphate  (cytosol)
   Genes: WP_000922440.1 or WKM_RS14035 or WKM_RS17495

85. CDP-Diacylglycerol pyrophostatase (n-C18:1), EC 3.6.1.26
   CDP-1,2-dioctadec-11-enoylglycerol + H2O → CMP + 2 H+ + 1,2-dioctadec-11-enoyl-sn-glycerol 3-phosphate  (cytosol)
   Genes: WKM_RS04020 or WP_001298413.1

86. Phosphatidylglycerol synthase (n-C18:1), EC 2.7.8.5
   CDP-1,2-dioctadec-11-enoylglycerol + Glycerol 3-phosphate → CMP + H+ + Phosphatidylglycerophosphate (dioctadec-11-enoyl, n-C18:1)  (cytosol)
   Genes: WKM_RS17500 or WP_001160187.1 or WKM_RS15095

87. phosphatidylglycerol phosphate phosphatase (n-C18:1), EC 3.1.3.27
   H2O + Phosphatidylglycerophosphate (dioctadec-11-enoyl, n-C18:1) → Phosphatidylglycerol (dioctadec-11-enoyl, n-C18:1) + phosphate  (cytosol)
   Genes: (WP_000154049.1 or WKM_RS22370) or (WP_001256548.1 or WKM_RS18060)

88. Phosphatidylserine syntase (n-C18:1), EC 2.7.8.8
   CDP-1,2-dioctadec-11-enoylglycerol + L-serine → CMP + H+ + phosphatidylserine (dioctadec-11-enoyl, n-C18:1)  (cytosol)
   Genes: WKM_RS11105

89. Phosphatidylserine decarboxylase (n-C18:1), EC 4.1.1.65
   H+ + phosphatidylserine (dioctadec-11-enoyl, n-C18:1) → CO2 + phosphatidylethanolamine (dioctadec-11-enoyl, n-C18:1)  (cytosol)
   Genes: WKM_RS02655

90. Lysophospholipase L1 (2-acylglycerophosphotidate, n-C18:1), EC 3.1.1.5
   1-octadec-11-enoyl-sn-glycerol 3-phosphate + H2O → Glycerol 3-phosphate + H+ + octadecenoate (n-C18:1)  (cytosol)
   Genes: WP_000487654.1 or WKM_RS04550

91. anteisopentadecanoyl-glycerol-3-phosphate O-acyltransferase, EC 2.3.1.15
   fa4coa,Anteiso-C15:0 CoA Anteisopentadecanoyl-CoA + Glycerol 3-phosphate + H+ → 1-anteisopentadecanoyl-sn-glycerol 3-phosphate (12-methyl-tetradecanoyl, anteiso-C15) + CoA  (cytosol)
   Genes: (WKM_RS03360 or WP_001272796.1) or (WKM_RS19015 and WKM_RS08775)

92. anteisopentadecanoyl-1-acylglycerol-3-phosphate O-acyltransferase, EC 2.3.1.51
   1-anteisopentadecanoyl-sn-glycerol 3-phosphate (12-methyl-tetradecanoyl, anteiso-C15) + fa4coa,Anteiso-C15:0 CoA Anteisopentadecanoyl-CoA → CoA + H+ + 1,2-dianteisopentadecanoyl-sn-glycerol 3-phosphate (12-methyl-tetradecanoyl, anteiso-C15)  (cytosol)
   Genes: WP_000965712.1 or WP_001443202.1 or WKM_RS09025

93. anteisopentadecanoyl-phosphatidate cytidylyltransferase, EC 2.7.7.41
   CTP + H+ + 1,2-dianteisopentadecanoyl-sn-glycerol 3-phosphate (12-methyl-tetradecanoyl, anteiso-C15) → CDP-1,2-dianteisopentadecanoylglycerol (12-methyl-tetradecanoyl, anteiso-C15) + Diphosphate  (cytosol)
   Genes: WKM_RS14035 or WP_000922440.1 or WKM_RS17495

94. anteisopentadecanoyl-CDPdiacylglycerolsn-glycerol-3-phosphate 3-phosphatidyltransferase, EC 2.7.8.5
   CDP-1,2-dianteisopentadecanoylglycerol (12-methyl-tetradecanoyl, anteiso-C15) + Glycerol 3-phosphate → CMP + H+ + Phosphatidylglycerophosphate (12-methyl-tetradecanoyl, anteiso-C15)  (cytosol)
   Genes: WKM_RS15095 or WP_001160187.1 or WKM_RS17500

95. anteisopentadecanoyl-Phosphatidylglycerophosphate phosphohydrolase, EC 3.1.3.27
   H2O + Phosphatidylglycerophosphate (12-methyl-tetradecanoyl, anteiso-C15) → Phosphatidylglycerol (12-methyl-tetradecanoyl, anteiso-C15) + phosphate  (cytosol)
   Genes: (WKM_RS22370 or WP_000154049.1) or (WP_001256548.1 or WKM_RS18060)

96. anteisopentadecanoyl-CDPdiacylglycerol-serine O-phosphatidyltransferase, EC 2.7.8.8
   CDP-1,2-dianteisopentadecanoylglycerol (12-methyl-tetradecanoyl, anteiso-C15) + L-serine → CMP + H+ + Phosphatidylserine (12-methyl-tetradecanoyl, anteiso-C15)  (cytosol)
   Genes: WKM_RS11105

97. anteisopentadecanoyl-phosphatidylserine decarboxylase, EC 4.1.1.65
   H+ + Phosphatidylserine (12-methyl-tetradecanoyl, anteiso-C15) → CO2 + Phosphatidylethanolamine (12-methyl-tetradecanoyl, anteiso-C15)  (cytosol)
   Genes: WKM_RS02655

98. anteisoheptadecanoyl-glycerol-3-phosphate O-acyltransferase, EC 2.3.1.15
   fa12coa,Anteiso-C17:0 CoA Anteisoheptadecanoyl-CoA + Glycerol 3-phosphate → 1-anteisoheptadecanoyl-sn-glycerol 3-phosphate (14-methyl-hexadecanoyl, anteiso-C17) + CoA  (cytosol)
   Genes: (WKM_RS03360 or WP_001272796.1) or (WKM_RS19015 and WKM_RS08775)

99. anteisoheptadecanoyl-1-acylglycerol-3-phosphate O-acyltransferase, EC 2.3.1.51
   1-anteisoheptadecanoyl-sn-glycerol 3-phosphate (14-methyl-hexadecanoyl, anteiso-C17) + fa12coa,Anteiso-C17:0 CoA Anteisoheptadecanoyl-CoA → CoA + 1,2-dianteisoheptadecanoyl-sn-glycerol 3-phosphate (14-methyl-hexadecanoyl, anteiso-C17)  (cytosol)
   Genes: WKM_RS09025 or WP_001443202.1 or WP_000965712.1

100. anteisoheptadecanoyl-phosphatidate cytidylyltransferase, EC 2.7.7.41
   CTP + H+ + 1,2-dianteisoheptadecanoyl-sn-glycerol 3-phosphate (14-methyl-hexadecanoyl, anteiso-C17) → CDP-1,2-dianteisoheptadecanoylglycerol (14-methyl-hexadecanoyl, anteiso-C17) + Diphosphate  (cytosol)
   Genes: WKM_RS17495 or WP_000922440.1 or WKM_RS14035

101. anteisoheptadecanoyl-CDPdiacylglycerolsn-glycerol-3-phosphate 3-phosphatidyltransferase, EC 2.7.8.5
   CDP-1,2-dianteisoheptadecanoylglycerol (14-methyl-hexadecanoyl, anteiso-C17) + Glycerol 3-phosphate → CMP + H+ + Phosphatidylglycerophosphate (14-methyl-hexadecanoyl, anteiso-C17)  (cytosol)
   Genes: WKM_RS15095 or WP_001160187.1 or WKM_RS17500

102. anteisoheptadecanoyl-Phosphatidylglycerophosphate phosphohydrolase, EC 3.1.3.27
   H2O + Phosphatidylglycerophosphate (14-methyl-hexadecanoyl, anteiso-C17) → Phosphatidylglycerol (14-methyl-hexadecanoyl, anteiso-C17) + phosphate  (cytosol)
   Genes: (WP_000154049.1 or WKM_RS22370) or (WP_001256548.1 or WKM_RS18060)

103. anteisoheptadecanoyl-CDPdiacylglycerol-serine O-phosphatidyltransferase, EC 2.7.8.8
   CDP-1,2-dianteisoheptadecanoylglycerol (14-methyl-hexadecanoyl, anteiso-C17) + L-serine → CMP + H+ + Phosphatidylserine (14-methyl-hexadecanoyl, anteiso-C17)  (cytosol)
   Genes: WKM_RS11105

Subsystem: Glycerophospholipid metabolism